# Folate transport and metabolism - Staphylococcus aureus subsp. aureus 6850 (MSSA)
KEGG pathway saue04981
Organism: Staphylococcus aureus subsp. aureus 6850 (MSSA) (Prokaryotes > Bacteria > Bacilli > Staphylococcus)
Projected from a reference pathway through KEGG orthologs, so not all of it need apply to this organism.
Class: Organismal Systems > Digestive system

[Genes]
- RSAU_001415: 5-formyltetrahydrofolate cyclo-ligase family protein [K01934; EC 6.3.3.2]
- dfrA (RSAU_001305): dihydrofolate reductase [K00287; EC 1.5.1.3]
- glyA (RSAU_001951): serine hydroxymethyltransferase, putative [K00600; EC 2.1.2.1]
- thyA (RSAU_001306): thymidylate synthase [K00560; EC 2.1.1.45]
